Erwinia_amylovora_CFBP1430_SEED_model (roschlec/phdproject): Polycyclic aromatic hydrocarbon degradation
Organism: Erwinia amylovora CFBP1430
3 reactions and 6 genes.
The model file names no subsystems; reactions are grouped by the subsystem or pathway that their identifiers have in BiGG, VMH, KEGG or MetaCyc, so a group may be only a fragment of its pathway.

1. rxn03921, EC 1.2.1.-
   H2O + NAD + 1-Hydroxy-2-naphthaldehyde <=> NADH + 2 H+ + 1-Hydroxy-2-naphthoate  (cytosol_0)
   Genes: fig|665029.12.peg.7197 or fig|665029.12.peg.3443 or fig|665029.12.peg.6153 or fig|665029.12.peg.2399

2. 1 hydroxy 2 naphthoate NADH oxygen oxidoreductase 2 hydroxylating decarboxylating, EC 1.14.13.1, 1.14.13.135
   NADH + O2 + 2 H+ + 1-Hydroxy-2-naphthoate => H2O + NAD + CO2 + 1,2-Naphthalenediol  (cytosol_0)
   Genes: fig|665029.12.peg.1737 or fig|665029.12.peg.5491

3. 2 formylbenzoate NAD oxidoreductase, EC 1.2.1.78
   H2O + NAD + o-Formylbenzoic acid <=> NADH + 2 H+ + Phthalate  (cytosol_0)
   Genes: fig|665029.12.peg.6153 or fig|665029.12.peg.2399 or fig|665029.12.peg.3443 or fig|665029.12.peg.7197